One subsystem of EMBL GEMs Eubacterium ramulus ATCC 29099, a genome-scale metabolic model of Eubacterium ramulus ATCC 29099: 57 reactions and 57 genes.
The model file names no subsystems; reactions are grouped by the subsystem or pathway that their identifiers have in BiGG, VMH, KEGG or MetaCyc, so a group may be only a fragment of its pathway.

- H+ [extracellular space] + 2-Phosphoglycolate [extracellular space] <-> 2-Phosphoglycolate [cytosol] + H+ [cytosol]. 2 Phosphoglycolate transport inout via proton symport, no gene assigned.
- 5-Methylthio-D-ribose [extracellular space] + H+ [extracellular space] <-> 5-Methylthio-D-ribose [cytosol] + H+ [cytosol]. 5 Methylthio D ribose transport inout via proton symport, no gene assigned.
- 4-Aminobenzoate [extracellular space] <-> 4-Aminobenzoate [cytosol]. 4 aminobenzoate extracellular to cytosol, no gene assigned.
- L-Arabinose [extracellular space] + H+ [extracellular space] <-> L-Arabinose [cytosol] + H+ [cytosol]. L-arabinose transport via proton symport, encoded by WP_021739037.1.
- L-Aspartate [extracellular space] + H+ [extracellular space] <-> L-Aspartate [cytosol] + H+ [cytosol]. L aspartate reversible transport via proton symport, encoded by WP_021740134.1.
- ATP [cytosol] + Calcium [cytosol] + H2O [cytosol] -> ADP [cytosol] + H+ [cytosol] + Phosphate [cytosol] + Calcium [extracellular space]. Calcium efflux  via ABC system (EC 3.6.3, 3.6.3.8), encoded by WP_022036110.1.
- ATP [cytosol] + Cadmium [cytosol] + H2O [cytosol] -> ADP [cytosol] + H+ [cytosol] + Phosphate [cytosol] + Cadmium [extracellular space]. Cadmium transport out via ABC system (EC 3.6.3.46), encoded by WP_021739180.1 or WP_021739701.1.
- ATP [cytosol] + H2O [cytosol] + Cellulose (n=6 repeating units) [extracellular space] -> ADP [cytosol] + H+ [cytosol] + Phosphate [cytosol] + Cellulose (n=6 repeating units) [cytosol]. Oligo-cellulose (6) transport via ABC system, no gene assigned.
- ATP [cytosol] + H2O [cytosol] + Choline [extracellular space] -> ADP [cytosol] + Choline [cytosol] + H+ [cytosol] + Phosphate [cytosol]. Choline transport via ABC system, encoded by ACIRUQ_RS10275 and ACIRUQ_RS10265.
- Citrate [extracellular space] + H+ [extracellular space] + Mn2+ [extracellular space] -> Citrate [cytosol] + H+ [cytosol] + Mn2+ [cytosol]. Citrate transport in via Mn complex, no gene assigned.
- Cytosine [extracellular space] + H+ [extracellular space] -> Cytosine [cytosol] + H+ [cytosol]. Cytosine transport in via proton symport, encoded by WP_044964244.1.
- ATP [cytosol] + Cu2+ [cytosol] + H2O [cytosol] -> ADP [cytosol] + H+ [cytosol] + Phosphate [cytosol] + Cu2+ [extracellular space]. Copper export via ATPase (EC 3.6.3.4), encoded by WP_021738137.1 or WP_021739180.1.
- ATP [cytosol] + H2O [cytosol] + L-Cystathionine [extracellular space] -> ADP [cytosol] + L-Cystathionine [cytosol] + H+ [cytosol] + Phosphate [cytosol]. L cystine transport via ABC system, no gene assigned.
- D-Alanine [extracellular space] + H+ [extracellular space] <-> D-Alanine [cytosol] + H+ [cytosol]. D-alanine transport via proton symport, encoded by ACIRUQ_RS07055 or WP_044962554.1.
- Dodecanoate (n-C12:0) [periplasm] + H+ [periplasm] -> Dodecanoate (n-C12:0) [cytosol] + H+ [cytosol]. Dodecanoate transport via proton symport, no gene assigned.
- H+ [extracellular space] + Dextrin [extracellular space] -> H+ [cytosol] + Dextrin [cytosol]. Dextrin transport in via proton symport, no gene assigned.
- ATP [cytosol] + H2O [cytosol] + Cys-Gly [extracellular space] -> ADP [cytosol] + Cys-Gly [cytosol] + H+ [cytosol] + Phosphate [cytosol]. Dipeptide transport via ABC system  cgly, encoded by WP_021737720.1 and WP_021737722.1 and WP_021737723.1 and ACIRUQ_RS01800.
- H+ [extracellular space] + D-Serine [extracellular space] <-> H+ [cytosol] + D-Serine [cytosol]. D-serine transport via proton symport, encoded by ACIRUQ_RS07055.
- ATP [cytosol] + H2O [cytosol] + Fe2+ [extracellular space] -> ADP [cytosol] + Fe2+ [cytosol] + H+ [cytosol] + Phosphate [cytosol]. Iron (II) transport via ABC system, encoded by WP_021738744.1 or era or feoB or (WP_021740425.1 and ACIRUQ_RS01315).
- H+ [extracellular space] + Folate [extracellular space] <-> H+ [cytosol] + Folate [cytosol]. Folate transport via proton simport, no gene assigned.
- Formate [extracellular space] + H+ [extracellular space] -> Formate [cytosol] + H+ [cytosol]. Formate transport in via proton symport, encoded by WP_044962541.1.
- Phosphoenolpyruvate [cytosol] + D-Fructose [extracellular space] -> D-Fructose 1-phosphate [cytosol] + Pyruvate [cytosol]. D-fructose transport via PEP:Pyr PTS, encoded by WP_021739222.1 or (ACIRUQ_RS08560 and WP_021739222.1 and WP_044962543.1).
- Phosphoenolpyruvate [cytosol] + Galactitol [extracellular space] -> Galactitol 1-phosphate [cytosol] + Pyruvate [cytosol]. Galactitol transport via PEP:Pyr PTS, no gene assigned.
- Phosphoenolpyruvate [cytosol] + D-Glucose [extracellular space] -> D-Glucose 6-phosphate [cytosol] + Pyruvate [cytosol]. D-glucose transport via PEP:Pyr PTS, encoded by WP_021737732.1 and ACIRUQ_RS08560 and WP_044962543.1.
- ATP [cytosol] + H2O [cytosol] + L-Glutamate [extracellular space] -> ADP [cytosol] + L-Glutamate [cytosol] + H+ [cytosol] + Phosphate [cytosol]. L-glutamate transport via ABC system (EC 3.6.3.21), encoded by ACIRUQ_RS14750 and ACIRUQ_RS14745.
- L-Glutamate [extracellular space] + H+ [extracellular space] <-> L-Glutamate [cytosol] + H+ [cytosol]. L glutamate transport via proton symport  reversible, encoded by WP_021740134.1.
- L-Glutamate [extracellular space] + Sodium [extracellular space] -> L-Glutamate [cytosol] + Sodium [cytosol]. Na+/glutamate symport, encoded by WP_021740134.1.
- ATP [cytosol] + H2O [cytosol] + Glycine betaine [extracellular space] -> ADP [cytosol] + Glycine betaine [cytosol] + H+ [cytosol] + Phosphate [cytosol]. Glycine betaine transport via ABC system, encoded by ACIRUQ_RS10275 and ACIRUQ_RS10265.
- Glycine betaine [extracellular space] + H+ [extracellular space] <-> Glycine betaine [cytosol] + H+ [cytosol]. Glycine betaine transport via proton symport, reversible, no gene assigned.
- H+ [periplasm] + Hexadecanoate (n-C16:0) [periplasm] -> H+ [cytosol] + Hexadecanoate (n-C16:0) [cytosol]. Hexadecanoate transport via proton symport, encoded by WP_044964284.1.
- H+ [extracellular space] + Inosine [extracellular space] -> H+ [cytosol] + Inosine [cytosol]. Inosine transport in via proton symport, no gene assigned.
- ATP [cytosol] + H2O [cytosol] + Lactose [extracellular space] -> ADP [cytosol] + H+ [cytosol] + Lactose [cytosol] + Phosphate [cytosol]. Lactose transport via ABC system (import), no gene assigned.
- L-Lactate [cytosol] + Sodium [cytosol] + 2 H+ [extracellular space] + L-Malate [extracellular space] -> 2 H+ [cytosol] + L-Malate [cytosol] + L-Lactate [extracellular space] + Sodium [extracellular space]. Malate HNa lactate antiporter, encoded by ACIRUQ_RS01405.
- ATP [cytosol] + H2O [cytosol] + Maltose [extracellular space] -> ADP [cytosol] + H+ [cytosol] + Maltose [cytosol] + Phosphate [cytosol]. Maltose transport via ABC system (EC 3.6.3.19), no gene assigned.
- ATP [cytosol] + H2O [cytosol] + Maltotriose [extracellular space] -> ADP [cytosol] + H+ [cytosol] + Maltotriose [cytosol] + Phosphate [cytosol]. Maltotriose transport via ABC system (EC 3.6.3), no gene assigned.
- Magnesium [extracellular space] -> Magnesium [cytosol]. Magnesium transport in/out via permease (no H+), encoded by WP_021738644.1 or WP_021740735.1.
- ATP [cytosol] + H2O [cytosol] + Molybdate [extracellular space] -> ADP [cytosol] + H+ [cytosol] + Molybdate [cytosol] + Phosphate [cytosol]. Molybdate transport via ABC system (EC 3.6.3.29), encoded by (WP_021740811.1 and WP_021740812.1 and WP_044965044.1) or (WP_021740811.1 and WP_021740812.1 and WP_021740814.1 and WP_044965044.1).
- ATP [cytosol] + H2O [cytosol] + Methanesulfonate [extracellular space] -> ADP [cytosol] + H+ [cytosol] + Methanesulfonate [cytosol] + Phosphate [cytosol]. Methanesulfonate transport via ABC system, encoded by WP_021737511.1 and WP_021737512.1 and WP_021737513.1.
- H+ [extracellular space] + Nitrite [extracellular space] <-> H+ [cytosol] + Nitrite [cytosol]. Nitrite transport in via proton symport, reversible, no gene assigned.
- H+ [periplasm] + Octadecanoate (n-C18:0) [periplasm] -> H+ [cytosol] + Octadecanoate (n-C18:0) [cytosol]. Octadecanoate transport via proton symport, no gene assigned.
- ATP [cytosol] + H2O [cytosol] + Phosphate [extracellular space] -> ADP [cytosol] + H+ [cytosol] + 2 Phosphate [cytosol]. Phosphate transport via ABC system (EC 3.6.3.27), encoded by WP_021739395.1.
- 3 Sodium [extracellular space] + Phosphate [extracellular space] -> 3 Sodium [cytosol] + Phosphate [cytosol]. Phosphate transport in/out via three Na+ symporter, encoded by WP_021739399.1.
- ATP [cytosol] + H2O [cytosol] + L-Proline [extracellular space] -> ADP [cytosol] + H+ [cytosol] + Phosphate [cytosol] + L-Proline [cytosol]. L-proline transport via ABC system, encoded by (ACIRUQ_RS10275 and ACIRUQ_RS10265) or (ACIRUQ_RS10270 and WP_044962853.1).
- H+ [extracellular space] + Riboflavin [extracellular space] -> H+ [cytosol] + Riboflavin [cytosol]. Riboflavin transport in via proton symport, encoded by ACIRUQ_RS01490.
- ATP [cytosol] + H2O [cytosol] + L-Rhamnose [extracellular space] -> ADP [cytosol] + H+ [cytosol] + Phosphate [cytosol] + L-Rhamnose [cytosol]. L-rhamnose transport (ATP-dependent), no gene assigned.
- 3 H+ [cytosol] + NAD+ [cytosol] + Ferredoxin (reduced form 4:2) [cytosol] -> NADH [cytosol] + 2 H+ [extracellular space] + Ferredoxin (oxidized form 4:2) [cytosol]. Ferredoxin:NAD oxidoreductase ( 2 protons traslocation), encoded by rnfB and rsxA and rsxE and WP_021739973.1 and WP_021739975.1 and ACIRUQ_RS06900.
- H+ [extracellular space] + Sulfate [extracellular space] -> H+ [cytosol] + Sulfate [cytosol]. Sulfate transport in via proton symport, encoded by WP_021738198.1 or WP_021740349.1.
- Sulfur [extracellular space] <-> Sulfur [cytosol]. Sulfur diffusion, spontaneous (no gene).
- ATP [cytosol] + H2O [cytosol] + Sulfate [extracellular space] -> ADP [cytosol] + H+ [cytosol] + Phosphate [cytosol] + Sulfate [cytosol]. Sulfate transport via ABC system (EC 3.6.3.25), encoded by WP_021740349.1.
- Succinate [cytosol] + L-tartrate [extracellular space] <-> L-tartrate [cytosol] + Succinate [extracellular space]. Tartrate/succinate antiporter, no gene assigned.
- H+ [extracellular space] + L-Threonine [extracellular space] <-> H+ [cytosol] + L-Threonine [cytosol]. L threonine reversible transport via proton symport, encoded by ACIRUQ_RS08700.
- ATP [cytosol] + H2O [cytosol] + Thiosulfate [extracellular space] -> ADP [cytosol] + H+ [cytosol] + Phosphate [cytosol] + Thiosulfate [cytosol]. Thiosulfate transport via ABC system (EC 3.6.3.25), encoded by WP_021740349.1.
- H+ [periplasm] + Tetradecanoate (n-C14:0) [periplasm] -> H+ [cytosol] + Tetradecanoate (n-C14:0) [cytosol]. Tetradecanoate transport via proton symport, no gene assigned.
- H+ [extracellular space] + Urate [extracellular space] <-> H+ [cytosol] + Urate [cytosol]. Urate permease, no gene assigned.
- H+ [extracellular space] + Xanthine [extracellular space] -> H+ [cytosol] + Xanthine [cytosol]. Xanthine transport in via proton symport, encoded by WP_021738994.1 or WP_021739657.1.
- ATP [cytosol] + H2O [cytosol] + Co2+ [extracellular space] -> ADP [cytosol] + Co2+ [cytosol] + H+ [cytosol] + Phosphate [cytosol]. Cobalt transport via ABC system, encoded by WP_021738941.1 and WP_021738942.1 and ACIRUQ_RS15485.
- Co2+ [cytosol] <-> Co2+ [extracellular space]. Cobalt (Co+2) transport via diffusion (extracellular to cytoplasm), no gene assigned.

Subsystem: Transport